# Cardiolipin Biosynthesis CL(i-13:0/i-20:0/i-17:0/a-13:0)[rac] (SMP0528498)

Organism: Mus musculus
Category: Metabolite Pathway / Metabolic

## Summary
Cardiolipin (CL) is an important component of the inner mitochondrial membrane where it constitutes about 20% of the total lipid composition. It is essential for the optimal function of numerous enzymes that are involved in mitochondrial energy metabolism (Wikipedia). Cardiolipin biosynthesis occurs mainly in the mitochondria, but there also exists an alternative synthesis route for CDP-diacylglycerol that takes place in the endoplasmic reticulum. This second route may supplement this pathway. All membrane-localized enzymes are coloured dark green in the image. First, dihydroxyacetone phosphate (or glycerone phosphate) from glycolysis is used by the cytosolic enzyme glycerol-3-phosphate dehydrogenase [NAD(+)] to synthesize sn-glycerol 3-phosphate. Second, the mitochondrial outer membrane enzyme glycerol-3-phosphate acyltransferase esterifies an acyl-group to the sn-1 position of sn-glycerol 3-phosphate to form 1-acyl-sn-glycerol 3-phosphate (lysophosphatidic acid or LPA). Third, the enzyme 1-acyl-sn-glycerol-3-phosphate acyltransferase converts LPA into phosphatidic acid (PA or 1,2-diacyl-sn-glycerol 3-phosphate) by esterifying an acyl-group to the sn-2 position of the glycerol backbone. PA is then transferred to the inner mitochondrial membrane to continue cardiolipin synthesis. Fourth, magnesium-dependent phosphatidate cytidylyltransferase catalyzes the conversion of PA into CDP-diacylglycerol. Fifth, CDP-diacylglycerol--glycerol-3-phosphate 3-phosphatidyltransferase synthesizes phosphatidylglycerophosphate (PGP). Sixth, phosphatidylglycerophosphatase and protein-tyrosine phosphatase dephosphorylates PGP to form phosphatidylglycerol (PG). Last, cardiolipin synthase catalyzes the synthesis of cardiolipin by transferring a phosphatidyl group from a second CDP-diacylglycerol to PG. It requires a divalent metal cation cofactor.

## Proteins
Glycerol-3-phosphate dehydrogenase [NAD(+)], cytoplasmic (Gpd1, P13707); Glycerol-3-phosphate dehydrogenase [NAD(+)], cytoplasmic (Gpd1, Q5DTS5); 1-Acyl-sn-glycerol-3-phosphate acyltransferase epsilon (Agpat5, Q9D1E8); 1-acyl-sn-glycerol-3-phosphate acyltransferase epsilon (Agpat5, Q8CGN6); Phosphatidate cytidylyltransferase 2 (Cds2, Q99L43); Phosphatidate cytidylyltransferase 2 (Cds2, Q6NSU1); CDP-diacylglycerol--glycerol-3-phosphate 3-phosphatidyltransferase, mitochondrial (Pgs1, Q8BHF7); CDP-diacylglycerol--glycerol-3-phosphate 3-phosphatidyltransferase, mitochondrial (Pgs1, Q8R4R7); Phosphatidylglycerophosphatase and protein-tyrosine phosphatase 1 (Ptpmt1, Q66GT5); Phosphatidylglycerophosphatase and protein-tyrosine phosphatase 1 (Ptpmt1, Q9D622); Glycerol-3-phosphate acyltransferase; Cardiolipin synthase

## Genes in the diagram
Gpam, Crls1

## Metabolites
CDP-DG(i-13:0/i-20:0); CDP-DG(i-17:0/a-13:0); Coenzyme A; Cytidine monophosphate; Cytidine triphosphate; Dihydroxyacetone phosphate; Glycerol 3-phosphate; Hydrogen Ion; Isoeicosanoyl-CoA; Isotridecanoyl-CoA; LysoPA(i-13:0/0:0); NAD; NADH; PA(i-13:0/i-20:0); PG(16:0/16:0); PGP(i-13:0/i-20:0); Phosphate; Pyrophosphate; Water

## Reactions among these elements
1. Dihydroxyacetone phosphate + NADH => Glycerol 3-phosphate + NAD; catalysed by Glycerol-3-phosphate dehydrogenase [NAD(+)], cytoplasmic (Gpd1)
2. Isotridecanoyl-CoA + Glycerol 3-phosphate => Coenzyme A + LysoPA(i-13:0/0:0); catalysed by Glycerol-3-phosphate acyltransferase
3. LysoPA(i-13:0/0:0) + Isoeicosanoyl-CoA => PA(i-13:0/i-20:0) + Coenzyme A; catalysed by 1-Acyl-sn-glycerol-3-phosphate acyltransferase epsilon
4. Cytidine triphosphate + PA(i-13:0/i-20:0) => Pyrophosphate + CDP-DG(i-13:0/i-20:0); catalysed by Phosphatidate cytidylyltransferase 2
5. CDP-DG(i-13:0/i-20:0) + Glycerol 3-phosphate => PGP(i-13:0/i-20:0) + Cytidine monophosphate; catalysed by CDP-diacylglycerol--glycerol-3-phosphate 3-phosphatidyltransferase, mitochondrial

## References
PMID 3027100, PMID 3755721, PMID 3015943, PMID 1721057, PMID 16682971, PMID 16141072